Tetrahydrobiopterin metabolism in Lactobacillus rhamnosus ATCC 8530
Subsystem of AGORA2 Lactobacillus rhamnosus ATCC 8530, a genome-scale metabolic model of Lactobacillus rhamnosus ATCC 8530, version 2.01. It holds 4 reactions and 2 genes.
Reactions are grouped by the subsystem they have in other AGORA2 strains.

1. Sepiapterin aminohydrolase
   H2O + H+ + Sepiapterin <-> Ammonium + Xanthopterin-B2  (cytoplasm)
   Genes: LRHK_RS00330

2. 6, 7-Dihydropteridine Reductase, EC 1.5.1.34
   6,7-dihydrobiopterin + H+ + NADH -> NAD+ + 5,6,7,8-tetrahydrobiopterin  (cytoplasm)
   Genes: LRHK_RS06470

3. GTP Cyclohydrolase I, EC 3.5.4.16
   GTP + H2O -> 7,8-dihydroneopterin 3-triphosphate(4-) + Formate + H+  (cytoplasm)

4. NADPH:6, 7-Dihydropteridine Oxidoreductase Ec:1.5.1.34
   6,7-dihydrobiopterin + H+ + NADPH -> NADP+ + 5,6,7,8-tetrahydrobiopterin  (cytoplasm)
   Genes: LRHK_RS06470

Genes: LRHK_RS00330, LRHK_RS06470